1427374.3 (emmamglass/PATHGENN): Exchange and demand reactions
Organism: Streptococcus agalactiae CNCTC 10/84
53 reactions.

Boundary reactions, extracellular, both ways: L-Valine; Nicotinamide; Co2+; K+; L-Histidine; Deoxycytidine; L-Glutamate; Fe2+; Sulfate; Folate; Mn2+; L-Tryptophan; Citrulline; Phosphate; L-Phenylalanine; 5-Hydroxyisourate; Pyridoxol; L-Tyrosine; Deoxyadenosine; Na+; Thyminose; Cl-; BIOT; Nitrate; L-Proline; L-Methionine; Trithionate; Thiamin; L-Leucine; Ca2+; Mg; PAN; Riboflavin; Nitrite; D-glucose-6-phosphate; H+; H2O; Sulfite; methymenaquinol 7; Menaquinol 8; L-Alanine; L-Arginine; L-Asparagine; L-Aspartate; L-Cysteine; L-Glutamine; Glycine; L-Isoleucine; L-Lysine; L-Serine; L-Threonine; D-Glucose.

Boundary reactions, cytosol, leaves the system: Biomass.